Tyrosine metabolism in Helicobacter pylori (strain Gambia94/24)
Subsystem of Path2Models BMID000000142061, a genome-scale metabolic model of Helicobacter pylori (strain Gambia94/24). It holds 3 reactions and 1 gene.
The model assigns no subsystems; reactions are grouped by the KEGG pathway of their KEGG reaction, so a group may be only a fragment of its pathway. Arrows are two-way because the pipeline did not curate directions.

1. L-tyrosine:2-oxoglutarate aminotransferase (MNXR32524_i), EC 2.6.1.1, 2.6.1.5, 2.6.1.57, 2.6.1.9
   2-oxoglutarate + L-tyrosine zwitterion <-> 3-(4-hydroxyphenyl)pyruvate + L-glutamate  (intracellular)
   Genes: HPGAM_03475

2. L-Tyrosine:oxygen oxidoreductase (deaminating) (MNXR14134_i), EC 1.4.3.2
   H(+) + H2O + dioxygen + L-tyrosine zwitterion <-> H(+) + NH4(+) + 3-(4-hydroxyphenyl)pyruvate + hydrogen peroxide  (intracellular)
   Genes: HPGAM_03475

3. L-tyrosine:pyruvate aminotransferase (MNXR18726_i), EC 2.6.1.58
   pyruvate + L-tyrosine zwitterion <-> 3-(4-hydroxyphenyl)pyruvate + L-alanine zwitterion  (intracellular)
   Genes: HPGAM_03475